One subsystem of MODELID_2795088 (MelanieFerreira/projeto), a genome-scale metabolic model of Homo sapiens: 70 reactions and 84 genes.

1. L-tyrosine transport
   L-Tyrosine [extraorganism] <=> L-Tyrosine [cytosol]
   Genes: SLC16A10

2. sulfate transport via oxalate countertransport (2:1)
   2 Sulfate [extraorganism] + Oxalate [cytosol] => 2 Sulfate [cytosol] + Oxalate [extraorganism]
   Genes: (SLC26A6 or SLC26A6) or SLC26A6

3. sulfate transport via sodium symport
   Sulfate [extraorganism] + 3 Sodium [extraorganism] <=> Sulfate [cytosol] + 3 Sodium [cytosol]
   Genes: SLC13A1

4. sulfate transport via sodium symport
   Sulfate [extraorganism] + 2 Sodium [extraorganism] <=> Sulfate [cytosol] + 2 Sodium [cytosol]
   Genes: SLC13A4

5. glucose transport via membrane vesicle
   D-Glucose [endoplasmicReticulum] => D-Glucose [extraorganism]

6. D-glucose transport in via proton symport
   D-Glucose [extraorganism] + H+ [extraorganism] <=> H+ [cytosol] + D-Glucose [cytosol]
   Genes: SLC5A2

7. glucose transport via sodium symport
   D-Glucose [extraorganism] + 2 Sodium [extraorganism] <=> 2 Sodium [cytosol] + D-Glucose [cytosol]
   Genes: SLC5A1

8. glucose transport (uniport)
   D-Glucose [extraorganism] <=> D-Glucose [cytosol]
   Genes: (((((((((((SLC2A11 or SLC2A4) or SLC2A9) or SLC2A12) or SLC2A1) or SLC2A6) or SLC2A8) or SLC2A2) or SLC2A7) or SLC2A9) or SLC2A14) or SLC2A3) or SLC2A10

9. glucose transport via sodium symport
   D-Glucose [extraorganism] + Sodium [extraorganism] <=> Sodium [cytosol] + D-Glucose [cytosol]
   Genes: (((SLC5A3 or SLC5A2) or SLC5A10) or SLC5A12) or SLC5A9

10. D-glucose transport in via proton symport
   D-Glucose [extraorganism] + 2 H+ [extraorganism] <=> 2 H+ [cytosol] + D-Glucose [cytosol]
   Genes: SLC5A1

11. D-lactate transport via proton symport
   H+ [extraorganism] + D-Lactate [extraorganism] <=> H+ [cytosol] + D-Lactate [cytosol]
   Genes: ((SLC16A3 or SLC16A1) or SLC16A8) or SLC16A7

12. L-threonine  via sodium symport
   Sodium [extraorganism] + L-Threonine [extraorganism] => Sodium [cytosol] + L-Threonine [cytosol]
   Genes: (SLC6A14 or SLC38A1) or SLC38A2

13. L-isoleucine transport in via sodium symport
   L-Isoleucine [extraorganism] + Sodium [extraorganism] => Sodium [cytosol] + L-Isoleucine [cytosol]
   Genes: SLC6A14

14. L-isoleucine transport via diffusion (extracellular to cytosol)
   L-Isoleucine [extraorganism] <=> L-Isoleucine [cytosol]
   Genes: SLC43A1 or SLC43A2

15. H2O transport via diffusion
   H2O [extraorganism] <=> H2O [cytosol]
   Genes: SLC5A1

16. Cys-Gly transport in via proton symport
   2 H+ [extraorganism] + Cys-Gly [extraorganism] => 2 H+ [cytosol] + Cys-Gly [cytosol]
   Genes: SLC15A2

17. L-arginine transport in via sodium symport
   L-Arginine [extraorganism] + Sodium [extraorganism] => L-Arginine [cytosol] + Sodium [cytosol]
   Genes: SLC6A14

18. L-tryptophan transport
   L-Tryptophan [extraorganism] <=> L-Tryptophan [cytosol]
   Genes: SLC16A10

19. inositol transport via sodium symport
   myo-Inositol [extraorganism] + Sodium [extraorganism] <=> Sodium [cytosol] + myo-Inositol [cytosol]
   Genes: SLC5A3

20. inositol transport in via proton symport
   H+ [extraorganism] + myo-Inositol [extraorganism] <=> H+ [cytosol] + myo-Inositol [cytosol]
   Genes: SLC2A13

21. inositol transport via sodium symport
   myo-Inositol [extraorganism] + 2 Sodium [extraorganism] <=> 2 Sodium [cytosol] + myo-Inositol [cytosol]
   Genes: SLC5A11

22. Alanine-Sodium symporter
   L-Alanine [extraorganism] + Sodium [extraorganism] => Sodium [cytosol] + L-Alanine [cytosol]
   Genes: (((((SLC7A2 or SLC38A1) or SLC6A14) or SLC38A2) or SLC7A3) or SLC38A4) or SLC7A1

23. L-glycerate export
   (S)-Glycerate [cytosol] => (S)-Glycerate [extraorganism]

24. L-histidine transport in via sodium symport
   Sodium [extraorganism] + L-Histidine [extraorganism] => Sodium [cytosol] + L-Histidine [cytosol]
   Genes: SLC6A14 or SLC38A2

25. glycine transport via sodium symport
   Sodium [extraorganism] + Glycine [extraorganism] => Glycine [cytosol] + Sodium [cytosol]
   Genes: ((SLC38A1 or SLC6A14) or SLC38A2) or SLC38A4

26. urea, water cotransport
   Urea [extraorganism] + H2O [extraorganism] <=> H2O [cytosol] + Urea [cytosol]
   Genes: SLC5A1

27. Urea transport via facilitate diffusion
   Urea [extraorganism] <=> Urea [cytosol]
   Genes: ((SLC5A1 or SLC14A1) or SLC5A5) or SLC14A2

28. o2 transport (diffusion)
   O2 [extraorganism] <=> O2 [cytosol]

29. phosphatidylserine flippase
   ATP [cytosol] + phosphatidylserine (homo sapiens) [extraorganism] + H2O [cytosol] => ADP [cytosol] + H+ [cytosol] + phosphatidylserine (homo sapiens) [cytosol] + Phosphate [cytosol]
   Genes: ATP8A1 or ATP10A

30. _2-hydroxybutyrate cotransport with proton
   H+ [extraorganism] + 2-Hydroxybutyrate [extraorganism] <=> H+ [cytosol] + 2-Hydroxybutyrate [cytosol]
   Genes: (SLC16A1 or SLC16A3) or SLC16A7

31. Pantothenate sodium symporter  II
   ATP [cytosol] + 2 Sodium [extraorganism] + (R)-Pantothenate [extraorganism] + H2O [cytosol] => ADP [cytosol] + H+ [cytosol] + 2 Sodium [cytosol] + Phosphate [cytosol] + (R)-Pantothenate [cytosol]
   Genes: SLC5A6

32. L-methionine transport in via sodium symport
   Sodium [extraorganism] + L-Methionine [extraorganism] => Sodium [cytosol] + L-Methionine [cytosol]
   Genes: ((SLC38A1 or SLC6A14) or SLC38A2) or SLC22A5

33. Proline transport (sodium symport) (2:1)
   2 Sodium [extraorganism] + L-Proline [extraorganism] <=> 2 Sodium [cytosol] + L-Proline [cytosol]
   Genes: SLC6A7

34. L-proline reversible transport via proton symport
   H+ [extraorganism] + L-Proline [extraorganism] <=> H+ [cytosol] + L-Proline [cytosol]
   Genes: SLC36A1

35. phosphate transport in/out via Na+ symporter
   1.5 Sodium [extraorganism] + Phosphate [extraorganism] <=> 1.5 Sodium [cytosol] + Phosphate [cytosol]
   Genes: SLC20A1 or SLC20A2

36. Choline uniport
   Choline [extraorganism] <=> Choline [cytosol]
   Genes: (SLC22A2 or SLC22A5) or SLC22A2

37. choline, sodium cotransport
   Sodium [extraorganism] + Choline [extraorganism] <=> Sodium [cytosol] + Choline [cytosol]
   Genes: SLC5A7

38. CO2 transporter via diffusion
   CO2 [extraorganism] <=> CO2 [cytosol]

39. _3-mercaptolactate-cysteine disulfide transport, extracellular
   3-mercaptolactate-cysteine disulfide [cytosol] => 3-mercaptolactate-cysteine disulfide [extraorganism]

40. L-glutamine reversible transport via sodium symport
   Sodium [extraorganism] + L-Glutamine [extraorganism] => Sodium [cytosol] + L-Glutamine [cytosol]
   Genes: ((SLC38A1 or SLC6A14) or SLC38A2) or SLC38A4

41. L-asparagine transport in via sodium symport
   Sodium [extraorganism] + L-Asparagine [extraorganism] => Sodium [cytosol] + L-Asparagine [cytosol]
   Genes: ((SLC38A1 or SLC6A14) or SLC38A2) or SLC38A4

42. CO transporter via diffusion
   Carbon monoxide [cytosol] <=> Carbon monoxide [extraorganism]

43. B-alanine secretion via secretory vesicle (ATP driven)
   ATP [cytosol] + 3 beta-Alanine [cytosol] + H2O [cytosol] => ADP [cytosol] + H+ [cytosol] + Phosphate [cytosol] + 3 beta-Alanine [extraorganism]
   Genes: SLC32A1

44. Na+/Proline-L symporter
   Sodium [extraorganism] + L-Proline [extraorganism] => Sodium [cytosol] + L-Proline [cytosol]
   Genes: (SLC38A4 or SLC38A1) or SLC38A2

45. L-phenylalanine transport in via sodium symport
   Sodium [extraorganism] + L-Phenylalanine [extraorganism] => L-Phenylalanine [cytosol] + Sodium [cytosol]
   Genes: (((((SLC7A2 or SLC38A1) or SLC6A14) or SLC38A2) or SLC7A3) or SLC38A4) or SLC7A1

46. L-arginine transport via diffusion (extracellular to cytosol)
   L-Arginine [extraorganism] => L-Arginine [cytosol]
   Genes: ((SLC7A3 or SLC38A4) or SLC7A2) or SLC7A1

47. acetate reversible transport via proton symport
   H+ [extraorganism] + Acetate [extraorganism] <=> H+ [cytosol] + Acetate [cytosol]

48. L-valine transport in via sodium symport
   Sodium [extraorganism] + L-Valine [extraorganism] => Sodium [cytosol] + L-Valine [cytosol]
   Genes: SLC6A14

49. L-valine transport via diffusion (extracellular to cytosol)
   L-Valine [extraorganism] <=> L-Valine [cytosol]
   Genes: SLC43A1 or SLC43A2

50. iron (II) transport
   Fe2+ [extraorganism] => Fe2+ [cytosol]

51. L-tryptophan transport in via sodium symport
   L-Tryptophan [extraorganism] + Sodium [extraorganism] => L-Tryptophan [cytosol] + Sodium [cytosol]
   Genes: SLC6A14

52. L-cystine/glycine exchanger (cystine in)
   L-Serine [cytosol] + L-Cystine [extraorganism] => L-Cystine [cytosol] + L-Serine [extraorganism]
   Genes: SLC3A1 and SLC7A9

53. L-serine via sodium symport
   Sodium [extraorganism] + L-Serine [extraorganism] => Sodium [cytosol] + L-Serine [cytosol]
   Genes: ((SLC38A1 or SLC6A14) or SLC38A2) or SLC38A4

54. Arginine/Lysine exchanger (Arg in)
   L-Lysine [cytosol] + L-Arginine [extraorganism] => L-Arginine [cytosol] + L-Lysine [extraorganism]
   Genes: SLC7A6 and SLC3A2

55. L-lysine transport in via sodium symport
   Sodium [extraorganism] + L-Lysine [extraorganism] => L-Lysine [cytosol] + Sodium [cytosol]
   Genes: SLC6A14 or SLC22A5

56. L-lysine transport via diffusion (extracellular to cytosol)
   L-Lysine [extraorganism] => L-Lysine [cytosol]
   Genes: ((SLC7A3 or SLC38A4) or SLC7A2) or SLC7A1

57. bicarbonate transport (HCl/NaHCO3 exchange)
   Bicarbonate [extraorganism] + H+ [cytosol] + Sodium [extraorganism] + Chloride [cytosol] <=> Chloride [extraorganism] + Bicarbonate [cytosol] + H+ [extraorganism] + Sodium [cytosol]
   Genes: SLC4A8 or SLC4A10

58. Na+-K+-Cl- cotransport
   potassium [extraorganism] + 2 Chloride [extraorganism] + Sodium [extraorganism] <=> potassium [cytosol] + Sodium [cytosol] + 2 Chloride [cytosol]
   Genes: SLC12A1 or SLC12A2

59. K+-Cl- cotransport
   potassium [extraorganism] + Chloride [extraorganism] <=> potassium [cytosol] + Chloride [cytosol]
   Genes: ((SLC12A7 or SLC12A5) or SLC12A6) or SLC12A4

60. Glutamate transport via Na, H symport and K antiport
   potassium [cytosol] + H+ [extraorganism] + 3 Sodium [extraorganism] + L-Glutamate [extraorganism] => potassium [extraorganism] + H+ [cytosol] + 3 Sodium [cytosol] + L-Glutamate [cytosol]
   Genes: (((SLC1A6 or SLC1A1) or SLC1A3) or SLC1A2) or SLC1A7

61. L-cystine/L-glutamate exchanger
   L-Glutamate [cytosol] + L-Cystine [extraorganism] => L-Cystine [cytosol] + L-Glutamate [extraorganism]
   Genes: SLC7A11 and SLC3A2

62. Na+/K+ exchanging ATPase, EC 3.6.3.9
   2 potassium [extraorganism] + ATP [cytosol] + 3 Sodium [cytosol] + H2O [cytosol] => ADP [cytosol] + 2 potassium [cytosol] + H+ [cytosol] + Phosphate [cytosol] + 3 Sodium [extraorganism]
   Genes: ((((((((((ATP1B1 and ATP1A3) or (ATP1A2 and ATP1B4)) or (ATP1B3 and ATP1A1)) or (ATP1B1 and ATP1A4)) or (ATP1B2 and ATP1A3)) or (ATP1B2 and ATP1A1)) or (ATP1B2 and ATP1A2)) or (ATP1B1 and ATP1A1)) or (ATP1B4 and ATP1A1)) or (ATP1A4 and ATP1B4)) or (ATP1B1 and ATP1A2)

63. L-aspartate transport via Na, H symport and K antiport
   potassium [cytosol] + H+ [extraorganism] + 3 Sodium [extraorganism] + L-Aspartate [extraorganism] => potassium [extraorganism] + L-Aspartate [cytosol] + H+ [cytosol] + 3 Sodium [cytosol]
   Genes: (((SLC1A6 or SLC1A1) or SLC1A3) or SLC1A2) or SLC1A7

64. chloride transport via oxalate countertransport (2:1)
   2 Chloride [extraorganism] + Oxalate [cytosol] => Oxalate [extraorganism] + 2 Chloride [cytosol]
   Genes: (SLC26A6 or SLC26A6) or SLC26A6

65. bilirubin transport via bicarbonate countertransport
   Bicarbonate [cytosol] + Bilirubin [extraorganism] <=> Bicarbonate [extraorganism] + Bilirubin [cytosol]
   Genes: SLCO1B1

66. _4-aminobutyrate reversible transport in via sodium symport (1:2)
   2 Sodium [extraorganism] + 4-Aminobutanoate [extraorganism] <=> 4-Aminobutanoate [cytosol] + 2 Sodium [cytosol]
   Genes: ((SLC6A1 or SLC6A11) or SLC6A13) or SLC6A12

67. _4-aminobutyrate reversible transport in via proton symport
   H+ [extraorganism] + 4-Aminobutanoate [extraorganism] <=> H+ [cytosol] + 4-Aminobutanoate [cytosol]
   Genes: SLC36A1

68. GABA secretion via secretory vesicle (ATP driven)
   ATP [cytosol] + 3 4-Aminobutanoate [cytosol] + H2O [cytosol] => ADP [cytosol] + H+ [cytosol] + Phosphate [cytosol] + 3 4-Aminobutanoate [extraorganism]
   Genes: SLC32A1

69. Methionine/Leucine exchange (Met in)
   L-Leucine [cytosol] + L-Methionine [extraorganism] => L-Methionine [cytosol] + L-Leucine [extraorganism]
   Genes: SLC3A2 and SLC7A5

70. L-leucine transport in via sodium symport
   Sodium [extraorganism] + L-Leucine [extraorganism] => Sodium [cytosol] + L-Leucine [cytosol]
   Genes: (((((SLC7A2 or SLC38A1) or SLC6A14) or SLC38A4) or SLC7A3) or SLC3A2) or SLC7A1

Subsystem: Transport, Extracellular